One subsystem of GCA_900447045.1 (dienerlab/2026_strain_course), a genome-scale metabolic model of an organism or community that the file does not name: 21 reactions and 14 genes.

- H2O + GTP -> 2 H+ + Formate + 7,8-Dihydroneopterin 3'-triphosphate in the cytosol. GTP 7,8-8,9-dihydrolase (EC 3.5.4.16), encoded by UAWH01000005_1_603. KEGG R00424; MetaNetX MNXR100453.
- H2O + Formamidopyrimidine nucleoside triphosphate <-> H+ + Formate + 2,5-Diaminopyrimidine nucleoside triphosphate in the cytosol. formamidopyrimidine nucleoside triphosphate amidohydrolase (EC 3.5.4.16), encoded by UAWH01000005_1_603. MetaNetX MNXR105382.
- 2,5-Diaminopyrimidine nucleoside triphosphate <-> 2,5-Diamino-6-(5'-triphosphoryl-3',4'-trihydroxy-2'-oxopentyl)- amino-4-oxopyrimidine in the cytosol. 2,5-Diaminopyrimidine nucleoside triphosphate mutase (EC 3.5.4.16), encoded by UAWH01000005_1_603. KEGG R05048; MetaNetX MNXR105383.
- 2,5-Diamino-6-(5'-triphosphoryl-3',4'-trihydroxy-2'-oxopentyl)- amino-4-oxopyrimidine -> H2O + 7,8-Dihydroneopterin 3'-triphosphate in the cytosol. 2-Amino-4-hydroxy-6-(erythro-1,2,3-trihydroxypropyl) dihydropteridine triphosphate hydrolase (EC 3.5.4.16), encoded by UAWH01000005_1_603. KEGG R04639; MetaNetX MNXR105370.
- 3 H2O + 7,8-Dihydroneopterin 3'-triphosphate -> 3 Phosphate + 2 H+ + Dihydroneopterin in the cytosol. 2-Amino-4-hydroxy-6-(erythro-1,2,3-trihydroxypropyl) dihydropteridine triphosphate phosphohydrolase (alkaline optimum) (EC 3.1.3.2, 3.1.3.1), encoded by UAWH01000014_1_198. MetaNetX MNXR95665.
- Dihydroneopterin -> Glycolaldehyde + 6-hydroxymethyl dihydropterin in the cytosol. 2-amino-4-hydroxy-6-(D-erythro-1,2,3-trihydroxypropyl)-7,8-dihydropteridine glycolaldehyde-lyase (EC 4.1.2.25), encoded by UAWH01000005_1_606. MetaNetX MNXR97415.
- ABEE + 6-hydroxymethyl dihydropterin -> H2O + Dihydropteroate in the cytosol. 2-amino-4-hydroxy-6-hydroxymethyl-7,8-dihydropteridine:4-aminobenzoate 2-amino-4-hydroxydihydropteridine-6-methenyltransferase (EC 2.5.1.15), encoded by UAWH01000005_1_605. MetaNetX MNXR107926.
- ATP + L-Glutamate + Dihydropteroate -> Phosphate + H+ + ADP + Dihydrofolate in the cytosol. 7,8-dihydropteroate:L-glutamate ligase (ADP-forming) (EC 6.3.2.12), encoded by UAWH01000014_1_1230. MetaNetX MNXR97403.
- NAD + Tetrahydrofolate <-> H+ + NADH + Dihydrofolate in the cytosol. 5,6,7,8-Tetrahydrofolate:NAD+ oxidoreductase (EC 1.5.1.3), encoded by UAWH01000014_1_1071 or UAWH01000014_1_1106 or UAWH01000014_1_387 or UAWH01000014_1_910 or UAWH01000016_1_280 or UAWH01000019_1_29 or UAWH01000019_1_6 or UAWH01000019_1_8. KEGG R00936; MetaNetX MNXR97402.
- NADP + Tetrahydrofolate <-> H+ + NADPH + Dihydrofolate in the cytosol. 5,6,7,8-Tetrahydrofolate:NADP+ oxidoreductase (EC 1.5.1.3), encoded by UAWH01000014_1_1071 or UAWH01000014_1_1106 or UAWH01000014_1_387 or UAWH01000014_1_910 or UAWH01000016_1_280 or UAWH01000019_1_29 or UAWH01000019_1_6 or UAWH01000019_1_8. KEGG R00939; MetaNetX MNXR97401.
- NAD + Dihydrofolate <-> H+ + NADH + Folate in the cytosol. Dihydrofolate:NAD+ oxidoreductase (EC 1.5.1.3), encoded by UAWH01000014_1_1071 or UAWH01000014_1_1106 or UAWH01000014_1_387 or UAWH01000014_1_910 or UAWH01000016_1_280 or UAWH01000019_1_29 or UAWH01000019_1_6 or UAWH01000019_1_8. KEGG R02235; MetaNetX MNXR97399.
- H+ + NADPH + Folate -> NADP + Dihydrofolate in the cytosol. Dihydrofolate:NADP+ oxidoreductase (EC 1.5.1.3), encoded by UAWH01000014_1_1071 or UAWH01000014_1_1106 or UAWH01000014_1_387 or UAWH01000014_1_910 or UAWH01000016_1_280 or UAWH01000019_1_29 or UAWH01000019_1_6 or UAWH01000019_1_8. KEGG R02236; MetaNetX MNXR97400.
- 2 H+ + 2 NADPH + Folate -> 2 NADP + Tetrahydrofolate in the cytosol. 5,6,7,8-tetrahydrofolate:NADP+ oxidoreductase (EC 1.5.1.3), encoded by UAWH01000014_1_1071 or UAWH01000014_1_1106 or UAWH01000014_1_387 or UAWH01000014_1_910 or UAWH01000016_1_280 or UAWH01000019_1_29 or UAWH01000019_1_6 or UAWH01000019_1_8. KEGG R00940; MetaNetX MNXR104810.
- 2 H+ + 2 NADH + Folate -> 2 NAD + Tetrahydrofolate in the cytosol. 5,6,7,8-Tetrahydrofolate:NAD+ oxidoreductase (EC 1.5.1.3), encoded by UAWH01000014_1_1071 or UAWH01000014_1_1106 or UAWH01000014_1_387 or UAWH01000014_1_910 or UAWH01000016_1_280 or UAWH01000019_1_29 or UAWH01000019_1_6 or UAWH01000019_1_8. KEGG R00937; MetaNetX MNXR104809.
- H2O + GTP -> H+ + Formamidopyrimidine nucleoside triphosphate in the cytosol. GTP 8,9-hydrolase (EC 3.5.4.16), encoded by UAWH01000005_1_603. MetaNetX MNXR105308.
- H2O + Glycerone-phosphate -> Phosphate + Glycerone in the cytosol. Glycerone phosphate phosphohydrolase (alkaline optimum) (EC 3.1.3.2, 3.1.3.1), encoded by UAWH01000014_1_198. KEGG R01010; MetaNetX MNXR95764.
- ATP + L-Glutamate + 10-Formyltetrahydrofolate -> Phosphate + H+ + ADP + 10-Formyl-THF-L-glutamate in the cytosol. 10-Formyltetrahydrofolate:L-glutamate ligase (ADP-forming) (EC 6.3.2.12), encoded by UAWH01000014_1_1230. MetaNetX MNXR107108.
- H2O + Thiamine phosphate -> Phosphate + Thiamin in the cytosol. thiamin monophosphate phosphohydrolase (EC 3.1.3.2, 3.1.3.1), encoded by UAWH01000014_1_198 or UAWH01000016_1_96. KEGG R02135; MetaNetX MNXR104823.
- H2O + 4-Nitrophenyl phosphate -> Phosphate + PNP in the cytosol. 4-Nitrophenyl phosphate phosphohydrolase (EC 3.1.3.2, 3.1.3.1), encoded by UAWH01000014_1_198. KEGG R03024; MetaNetX MNXR107896.
- ABEE + 2-Amino-4-hydroxy-6-hydroxymethyl-7-8-dihydropteridinediphosphate -> PPi + H+ + Dihydropteroate in the cytosol. 2-amino-4-hydroxy-6-hydroxymethyl-7,8-dihydropteridine-diphosphate:4-aminobenzoate 2-amino-4-hydroxydihydropteridine-6-methenyltransferase (EC 2.5.1.15), encoded by UAWH01000005_1_605. MetaNetX MNXR97439.
- H2O + ethylphosphate -> Phosphate + Ethanol in the cytosol. alkaline phosphatase (EC 3.1.3.2, 3.1.3.1), encoded by UAWH01000014_1_198.

Genes: UAWH01000005_1_603, UAWH01000014_1_1071, UAWH01000014_1_1106, UAWH01000014_1_387, UAWH01000014_1_910, UAWH01000016_1_280, UAWH01000019_1_29, UAWH01000019_1_6, UAWH01000019_1_8, UAWH01000014_1_198, UAWH01000014_1_1230, UAWH01000016_1_96, UAWH01000005_1_605, UAWH01000005_1_606

Subsystem: FOLATE-SYN-GS1